One subsystem of L_lactis_3A (DriesClose/Validation-PaRMMoSaHN), a genome-scale metabolic model of an organism or community that the file does not name: 22 reactions and 13 genes.

1. pyruvate:thiamin diphosphate acetaldehydetransferase (decarboxylating), EC 2.2.1.6, 4.1.3.18
   H+ + Pyruvate + TPP => CO2 + 2-Hydroxyethyl-ThPP  (cytosol)
   Genes: EABAIN_00235 and (EABAIN_00240 or EABAIN_06480) and (EABAIN_06315 or EABAIN_06475 or EABAIN_11345)

2. Ethanol:NAD+ oxidoreductase, EC 1.1.1.1
   NAD + Ethanol <=> H+ + NADH + Acetaldehyde  (cytosol)
   Genes: EABAIN_11850

3. (2R,3S)-3-methylmalate:NAD+ oxidoreductase, EC 1.1.1.85
   NAD + D-erythro-3-Methylmalate => CO2 + NADH + 2-Oxobutyrate  (cytosol)
   Genes: EABAIN_03355 or EABAIN_06450

4. Glycerol:NAD+ oxidoreductase, EC 1.1.1.1
   NAD + Glycerol <=> H+ + NADH + D-Glyceraldehyde  (cytosol)
   Genes: EABAIN_01540 or EABAIN_01890 or EABAIN_10490 or EABAIN_11850

5. Retinol:NAD+ oxidoreductase, EC 1.1.1.1
   NAD + Retinol <=> H+ + NADH + Retinal  (cytosol)
   Genes: EABAIN_00310 or EABAIN_11850

6. Propane-1,3-diol:NAD+ 1-oxidoreductase, EC 1.1.1.1
   H+ + NADH + Propanal <=> NAD + Optal  (cytosol)
   Genes: EABAIN_11850

7. Phenylethylalcohol:NAD+ oxidoreductase, EC 1.1.1.1
   NAD + 2-phenylethanol <=> H+ + NADH + alpha-Tolualdehyde  (cytosol)
   Genes: EABAIN_11850

8. (3S)-3-Methyl-2-oxopentanoate carboxy-lyase, EC 4.1.1.72
   H+ + 3MOP => CO2 + 2-Methylbutanal  (cytosol)

9. 4-Hydroxyphenylethanol:NAD+ oxidoreductase, EC 1.1.1.1
   NAD + Tyrosol <=> H+ + NADH + 4-Hydroxyphenylacetaldehyde  (cytosol)
   Genes: EABAIN_11850

10. 3-Isopropylmalate:NAD+ oxidoreductase, EC 1.1.1.85
   NAD + 3-Isopropylmalate <=> H+ + NADH + 2-isopropyl-3-oxosuccinate  (cytosol)
   Genes: EABAIN_03355 or EABAIN_06450

11. rxn03282, EC 1.1.1.1
   NAD + 5beta-Cholestane-3alpha,7alpha,26-triol <=> H+ + NADH + 3alpha,7alpha-Dihydroxy-5beta-cholestan-26-al  (cytosol)
   Genes: EABAIN_11850

12. 3,4-Dihydroxyphenylethyleneglycol:NAD+ oxidoreductase, EC 1.1.1.1
   NAD + 3,4-Dihydroxyphenylethyleneglycol <=> H+ + NADH + 3,4-Dihydroxymandelaldehyde  (cytosol)
   Genes: EABAIN_11850

13. 3-Methylbutanol:NAD(P) oxidoreductase, EC 1.1.1.1
   NAD + Isoamyl alcohol <=> H+ + NADH + 3-Methylbutanal  (cytosol)
   Genes: EABAIN_11850

14. 1-hydroxymethylnaphthalene:NAD+ oxidoreductase, EC 1.1.1.1
   NAD + 1-Naphthalenemethanol <=> H+ + NADH + 1-Naphthaldehyde  (cytosol)
   Genes: EABAIN_11850

15. (2-naphthyl)methanol:NAD+ oxidoreductase, EC 1.1.1.1
   NAD + (2-Naphthyl)methanol <=> H+ + NADH + 2-Naphthaldehyde  (cytosol)
   Genes: EABAIN_11850

16. Trichloroethanol:NAD+ oxidoreductase, EC 1.1.1.1
   H+ + NADH + Chloral hydrate => H2O + NAD + Trichloroethanol  (cytosol)
   Genes: EABAIN_11850

17. 3-isopropylmalate dehydrogenase, EC 1.1.1.85
   NAD + 3-Isopropylmalate => CO2 + NADH + 4MOP  (cytosol)
   Genes: EABAIN_03355 or EABAIN_06450

18. alcophosphamide:NAD+ oxidoreductase, EC 1.1.1.1
   H+ + NADH + Aldophosphamide <=> NAD + Alcophosphamide  (cytosol)
   Genes: EABAIN_11850

19. 2-phenyl-1,3-propanediol monocarbamate:NAD+ oxidoreductase, EC 1.1.1.1
   NAD + 2-Phenyl-1,3-propanediol monocarbamate <=> H+ + NADH + 3-Carbamoyl-2-phenylpropionaldehyde  (cytosol)
   Genes: EABAIN_11850

20. 4-hydroxy-5-phenyltetrahydro-1,3-oxazin-2-one:NAD+ oxidoreductase, EC 1.1.1.1
   NAD + 4-Hydroxy-5-phenyltetrahydro-1,3-oxazin-2-one <=> H+ + NADH + 5-Phenyl-1,3-oxazinane-2,4-dione  (cytosol)
   Genes: EABAIN_11850

21. trans-3-Chloro-2-propene-1-ol:NAD+ oxidoreductase, EC 1.1.1.1
   NAD + trans-3-Chloro-2-propene-1-ol <=> H+ + NADH + 3-Chloroallyl aldehyde  (cytosol)
   Genes: EABAIN_11850

22. cis-3-Chloro-2-propene-1-ol:NAD+ oxidoreductase, EC 1.1.1.1
   NAD + cis-3-Chloro-2-propene-1-ol <=> H+ + NADH + cis-3-Chloroallyl aldehyde  (cytosol)
   Genes: EABAIN_11850

Subsystem: butanol and isobutanol biosynthesis (engineered)